A KEGG organism pathway
Organism: Nocardia farcinica NCTC11134 (Prokaryotes > Bacteria > Actinomycetota > Nocardia)
Derived from the reference map by orthology, which does not show that the pathway is active here.
Only part of this genome's gene assignments is listed here.

Interactions and regulation (reference wiring, genes placed by orthology):
- ERS450000_04397 [nagZ] indirectly inhibits blaI.
- blaI represses expression of bla.
- bla inhibits beta-Lactam antibiotics.
- beta-Lactam antibiotics inhibits penA.

Genes:
- ERS450000_04397: Beta-hexosaminidase A precursor [K01207; EC 3.2.1.52]
- blaI (ERS450000_01577): BlaI family transcriptional regulator, penicillinase repressor [K02171]
- penA (ERS450000_02353): Penicillin-binding protein 2 [K03587; EC 3.4.16.4]
- bla (ERS450000_01790): Beta-lactamase FAR-1 precursor [K17836; EC 3.5.2.6]

The pathway described above: beta-Lactam resistance - Nocardia farcinica NCTC11134
KEGG pathway nfr01501
Class: Human Diseases > Drug resistance: antimicrobial

Modules complete in this genome:
- beta-Lactam resistance, Bla system (M00627)
